Pathway: Selenocompound metabolism - Anaplasma marginale Gypsy Plains
KEGG pathway amp00450
Organism: Anaplasma marginale Gypsy Plains (Prokaryotes > Bacteria > Alphaproteobacteria > Anaplasma)
Derived from the reference map by orthology, which does not show that the pathway is active here.
Class: Metabolism > Metabolism of other amino acids

Reactions
- L-Selenocystathionine => Selenohomocysteine. L-Selenocystathionine + H2O <=> Selenohomocysteine + Ammonia + Pyruvate (R04941, EC 4.4.1.13). Catalysed by cysteine-S-conjugate beta-lyase: U128_01055.
- L-Selenomethionine => Selenomethionyl-tRNA(Met). ATP + L-Selenomethionine + tRNA(Met) <=> AMP + Diphosphate + Selenomethionyl-tRNA(Met) (R04773, EC 6.1.1.10). Catalysed by methionyl-tRNA synthetase: U128_03930.
- Selenite => Hydrogen selenide. Hydrogen selenide + 3 NADP+ + 3 H2O <=> Selenite + 3 NADPH + 5 H+ (R03596, EC 1.8.1.9). Catalysed by thioredoxin reductase (NADPH): U128_01950, U128_02380.
- Methylselenic acid => Methaneselenol. 2 NADPH + 2 H+ + Methylselenic acid <=> 2 NADP+ + 2 H2O + Methaneselenol (R09372, EC 1.8.1.9). Catalysed by thioredoxin reductase (NADPH): U128_01950, U128_02380.
